Pantothenate and CoA biosynthesis in Roseburia inulinivorans (metagenomic species pangenome msp_0072)
Subsystem of Gut microbiome atlas model msp_0072, a genome-scale metabolic model of Roseburia inulinivorans (metagenomic species pangenome msp_0072). It holds 11 reactions.
The model file names no subsystems; reactions are grouped by the subsystem or pathway that their identifiers have in BiGG, VMH, KEGG or MetaCyc, so a group may be only a fragment of its pathway.

1. 2-Acetolactate pyruvate-lyase (carboxylating) (rxn00003), EC 2.2.1.6, 4.1.3.18
   2 Pyruvate + H+ -> CO2 + ALCTT  (cytosol)

2. 2,3-Dihydroxy-3-methylbutanoate:NADP+ oxidoreductase (isomerizing) (rxn02186), EC 1.1.1.86
   NADPH + H+ + ALCTT -> NADP + 2,3-Dihydroxy-isovalerate  (cytosol)

3. 2,3-Dihydroxy-3-methylbutanoate hydro-lyase (rxn00898), EC 4.2.1.9
   2,3-Dihydroxy-isovalerate -> H2O + 3-Methyl-2-oxobutanoate  (cytosol)

4. ATP:pantothenate 4'-phosphotransferase (rxn02128), EC 2.7.1.33, 2.7.1.34
   ATP + Pantetheine -> ADP + Phosphopantetheine  (cytosol)

5. ATP:pantetheine-4'-phosphate adenylyltransferase (rxn02175), EC 2.7.7.3
   ATP + Phosphopantetheine <-> PPi + Dephospho-CoA  (cytosol)

6. ATP:dephospho-CoA 3'-phosphotransferase (rxn00100), EC 2.7.1.24
   ATP + Dephospho-CoA -> ADP + CoA  (cytosol)

7. ATP:pantothenate 4'-phosphotransferase (rxn03047), EC 2.7.1.33
   ATP + N-Pantothenoylcysteine <-> ADP + (R)-4'-Phosphopantothenoyl-L-cysteine  (cytosol)

8. N-[(R)-4'-Phosphopantothenoyl]-L-cysteine carboxy-lyase (rxn02341), EC 4.1.1.36
   H+ + (R)-4'-Phosphopantothenoyl-L-cysteine -> CO2 + Phosphopantetheine  (cytosol)

9. CoA:apo-[acyl-carrier-protein] pantetheinephosphotransferase (rxn06023), EC 2.7.8.7
   CoA + apo-ACP -> Adenosine 3-5-bisphosphate + ACP  (cytosol)

10. ATP:pantothenate 4'-phosphotransferase (rxn12510), EC 2.7.1.33
   ATP + PAN -> ADP + 4-phosphopantothenate  (cytosol)

11. phosphopantothenate-cysteine ligase (rxn09177), EC 6.3.2.5
   CTP + L-Cysteine + 4-phosphopantothenate -> PPi + CMP + (R)-4'-Phosphopantothenoyl-L-cysteine  (cytosol)